L-threonine degradation I in Diaphorobacter nitroreducens
Subsystem of Diaphorobacter-nitroreducens (paromita98/RECONSTRUCTION-OF-GENOME-SCALE-METABOLIC-MODEL), a genome-scale metabolic model of Diaphorobacter nitroreducens. It holds 3 reactions and 3 genes.

1. L-serine ammonia-lyase (rxn00165_c0), EC 4.3.1.19, 4.2.1.16
   L-Serine => Pyruvate + NH3  (cytosol)
   Genes: NZ_CP016278_1_3143485_3144396
   KEGG R00220, R00223; MetaNetX MNXR104339

2. L-threonine ammonia-lyase (2-oxobutanoate-forming) (rxn00737_c0), EC 4.3.1.19, 4.2.1.16
   L-Threonine => NH3 + 2-Oxobutyrate  (cytosol)
   Genes: NZ_CP016278_1_2490454_2491995
   KEGG R00996; MetaNetX MNXR104714

3. ATP:branched-chain-fatty-acid 1-phosphotransferase (rxn02812_c0), EC 2.7.2.7, 2.7.2.1, 2.7.2.15, 2.7.2.14
   H+ + ATP + Isobutyrate <=> ADP + 2-Methylpropionyl phosphate  (cytosol)
   Genes: NZ_CP016278_1_829964_831151
   KEGG R04002; MetaNetX MNXR108581

Genes: NZ_CP016278_1_3143485_3144396, NZ_CP016278_1_2490454_2491995, NZ_CP016278_1_829964_831151